One subsystem of P3_A10 (Mvgnu/glyclact), a genome-scale metabolic model of an organism or community that the file does not name: 5 reactions and 2 genes.
The model file names no subsystems; reactions are grouped by the subsystem or pathway that their identifiers have in BiGG, VMH, KEGG or MetaCyc, so a group may be only a fragment of its pathway.

1. Dihydropyrimidinase (5,6-dihydrouracil), EC 3.5.2.2
   5,6-dihydrouracil + H2O → N-Carbamoyl-beta-alanine + H+  (cytosol)
   Genes: HBJIPAMK_05777

2. B-ureidopropionase, EC 3.5.1.6
   N-Carbamoyl-beta-alanine + H2O + 2 H+ → Beta-Alanine + CO2 + Ammonium  (cytosol)
   Genes: HBJIPAMK_05233

3. Dihydropyrimidinase (dihydrothymine), EC 3.5.2.2
   5,6-Dihydrothymine + H2O → 3-Ureidoisobutyrate + H+  (cytosol)
   Genes: HBJIPAMK_05777

4. Dihydrouracil dehydrogenase (NADP), EC 1.3.1.2
   5,6-dihydrouracil + NADP+ ⇌ H+ + NADPH + Uracil  (cytosol)

5. Dihydrothymin dehydrogenase (NADP), EC 1.3.1.2
   5,6-Dihydrothymine + NADP+ ⇌ H+ + NADPH + Thymine  (cytosol)

Subsystem: Pyrimidine catabolism